Pathway: Fructose and mannose metabolism - Idiomarina loihiensis L2TR
KEGG pathway ilo00051
Organism: Idiomarina loihiensis L2TR (Prokaryotes > Bacteria > other Gammaproteobacteria > Idiomarina)
The steps and any description are KEGG's general ones. This genome's genes are matched to them by orthology.
Class: Metabolism > Carbohydrate metabolism

Reactions:
  D-Fructose 6-phosphate => D-Fructose 1,6-bisphosphate. ATP + D-Fructose 6-phosphate <=> ADP + D-Fructose 1,6-bisphosphate (R00756, EC 2.7.1.11). Catalysed by 6-phosphofructokinase 1: pfkA (IL1211).
  D-Fructose 1,6-bisphosphate => D-Fructose 6-phosphate. D-Fructose 1,6-bisphosphate + H2O <=> D-Fructose 6-phosphate + Orthophosphate (R00762, EC 3.1.3.11). Catalysed by fructose-1,6-bisphosphatase I: fbp (IL2262).
  D-Fructose 1,6-bisphosphate <=> D-Glyceraldehyde 3-phosphate. D-Fructose 1,6-bisphosphate <=> Glycerone phosphate + D-Glyceraldehyde 3-phosphate (R01068, EC 4.1.2.13). Catalysed by fructose-bisphosphate aldolase, class II: gatY (IL2211).
  D-Glyceraldehyde 3-phosphate <=> Glycerone phosphate (R01015, EC 5.3.1.1). Catalysed by triosephosphate isomerase (TIM): tpiA (IL0972).
  D-Fructose 1-phosphate <=> Glycerone phosphate + D-Glyceraldehyde (R02568, EC 4.1.2.13). Catalysed by fructose-bisphosphate aldolase, class II: gatY.
